Butanoate metabolism - Enterobacter sp. E20
KEGG pathway enx00650
Organism: Enterobacter sp. E20 (Prokaryotes > Bacteria > Enterobacteria > Enterobacter)
Derived from the reference map by orthology, which does not show that the pathway is active here.
Only part of this genome's gene assignments is listed here.
Class: Metabolism > Carbohydrate metabolism

Reactions
- Acetyl-CoA <=> Acetoacetyl-CoA. 2 Acetyl-CoA <=> CoA + Acetoacetyl-CoA (R00238, EC 2.3.1.9). Catalysed by acetyl-CoA C-acetyltransferase: NI40_009335, NI40_018000.
- 4-Aminobutanoate <=> Succinate semialdehyde. 4-Aminobutanoate + 2-Oxoglutarate <=> Succinate semialdehyde + L-Glutamate (R01648, EC 2.6.1.19). Catalysed by 4-aminobutyrate aminotransferase: NI40_001265.
- Acetoacetate <=> Acetoacetyl-CoA. Succinyl-CoA + Acetoacetate <=> Succinate + Acetoacetyl-CoA (R00410, EC 2.8.3.5). Catalysed by 3-oxoacid CoA-transferase subunit A: NI40_009345.
- Succinate <=> Fumarate. Quinone + Succinate <=> Hydroquinone + Fumarate (R02164, EC 1.3.5.1). Catalysed by succinate dehydrogenase flavoprotein subunit: sdhA (NI40_006040); succinate dehydrogenase iron-sulfur subunit: sdhB (NI40_006045); succinate dehydrogenase cytochrome b subunit: sdhC (NI40_006030); succinate dehydrogenase membrane anchor subunit: sdhD (NI40_006035); succinate dehydrogenase flavoprotein subunit: NI40_002095; succinate dehydrogenase iron-sulfur subunit: NI40_002090; succinate dehydrogenase subunit C: NI40_002085; succinate dehydrogenase subunit D: NI40_002080.
- Pyruvate => Acetyl-CoA. Acetyl-CoA + Formate <=> CoA + Pyruvate (R00212, EC 2.3.1.54). Catalysed by formate C-acetyltransferase: NI40_007090, NI40_019445.
- Pyruvate => (S)-2-Acetolactate. (S)-2-Acetolactate + CO2 <=> 2 Pyruvate (R00226, EC 2.2.1.6). Catalysed by acetolactate synthase I/III small subunit: NI40_000140, ilvH (NI40_003460); acetolactate synthase II small subunit: ilvM (NI40_021520).
- (R)-Acetoin <=> (R,R)-Butane-2,3-diol. (R,R)-Butane-2,3-diol + NAD+ <=> (R)-Acetoin + NADH + H+ (R02946, EC 1.1.1.4). Catalysed by meso-butanediol dehydrogenase / (S,S)-butanediol dehydrogenase / diacetyl reductase: NI40_005380.
- Diacetyl => (R)-Acetoin. (R)-Acetoin + NAD+ <=> Diacetyl + NADH + H+ (R02855, EC 1.1.1.303). Catalysed by meso-butanediol dehydrogenase / (S,S)-butanediol dehydrogenase / diacetyl reductase: NI40_005380.
- Diacetyl => (S)-Acetoin. Diacetyl + NADH + H+ <=> (S)-Acetoin + NAD+ (R09078, EC 1.1.1.304). Catalysed by meso-butanediol dehydrogenase / (S,S)-butanediol dehydrogenase / diacetyl reductase: NI40_005380.
- (S)-Acetoin <=> (S,S)-Butane-2,3-diol. (S,S)-Butane-2,3-diol + NAD+ <=> (S)-Acetoin + NADH + H+ (R03707, EC 1.1.1.76). Catalysed by meso-butanediol dehydrogenase / (S,S)-butanediol dehydrogenase / diacetyl reductase: NI40_005380.
- Pyruvate => Acetyl-CoA. 2 Reduced ferredoxin + Acetyl-CoA + CO2 + 2 H+ <=> 2 Oxidized ferredoxin + Pyruvate + CoA (R01196, EC 1.2.7.1). Catalysed by pyruvate-ferredoxin/flavodoxin oxidoreductase: NI40_011970.
- Butanal => Butanoyl-CoA. Butanal + CoA + NAD+ <=> Butanoyl-CoA + NADH + H+ (R01172, EC 1.2.1.10). Catalysed by acetaldehyde dehydrogenase / alcohol dehydrogenase: NI40_012850.
- Crotonoyl-CoA <=> (S)-3-Hydroxybutanoyl-CoA. (S)-3-Hydroxybutanoyl-CoA <=> Crotonoyl-CoA + H2O (R03026, EC 4.2.1.17). Catalysed by enoyl-CoA hydratase: NI40_010455; 3-hydroxyacyl-CoA dehydrogenase / enoyl-CoA hydratase / 3-hydroxybutyryl-CoA epimerase: fadJ (NI40_015835); 3-hydroxyacyl-CoA dehydrogenase / enoyl-CoA hydratase / 3-hydroxybutyryl-CoA epimerase / enoyl-CoA isomerase: fadB (NI40_021180).
- (S)-3-Hydroxybutanoyl-CoA <=> Acetoacetyl-CoA. (S)-3-Hydroxybutanoyl-CoA + NAD+ <=> Acetoacetyl-CoA + NADH + H+ (R01975, EC 1.1.1.35). Catalysed by 3-hydroxyacyl-CoA dehydrogenase / enoyl-CoA hydratase / 3-hydroxybutyryl-CoA epimerase: fadJ; 3-hydroxyacyl-CoA dehydrogenase / enoyl-CoA hydratase / 3-hydroxybutyryl-CoA epimerase / enoyl-CoA isomerase: fadB.
- (S)-3-Hydroxybutanoyl-CoA <=> (R)-3-Hydroxybutanoyl-CoA (R03276, EC 5.1.2.3). Catalysed by 3-hydroxyacyl-CoA dehydrogenase / enoyl-CoA hydratase / 3-hydroxybutyryl-CoA epimerase: fadJ; 3-hydroxyacyl-CoA dehydrogenase / enoyl-CoA hydratase / 3-hydroxybutyryl-CoA epimerase / enoyl-CoA isomerase: fadB.
- meso-2,3-Butanediol <=> (R)-Acetoin. meso-2,3-Butanediol + NAD+ <=> (R)-Acetoin + NADH + H+ (R10505, EC 1.1.1.-). Catalysed by meso-butanediol dehydrogenase / (S,S)-butanediol dehydrogenase / diacetyl reductase: NI40_005380.
